Genome-scale model of Yarrowia lipolytica W29 (yhong075-sketch/iyali26_gem), a genome-scale metabolic model of Yarrowia lipolytica: subsystems with one or two reactions

Maintenance
1. ATPase, cytosolic, EC 3.6.1.5, 7.1.2.1
   H2O [cytoplasm] + ATP [cytoplasm] + H+_p+1 [cytoplasm] → phosphate [cytoplasm] + ADP [cytoplasm] + H+_p+1 [extracellular]
   Genes: YALI1_B28659g [YALI1B28659g]

Diphtamide biosynthesis
1. diphthine synthase, EC 2.1.1.98, 2.1.1.314
   S-adenosyl-L-methionine + 2-(3-amino-3-carboxypropyl)-L-histidine → S-adenosyl-L-homocysteine + 2-[3-carboxy-3-(methylammonio)propyl]-L-histidine  (cytoplasm)
   Genes: COBRAProtein286 [YALI1F22908g]

C5-branched dibasic acid metabolism
1. itaconate-CoA ligase (ADP-forming), EC 6.2.1.5
   ATP + CoA + itaconate ⇌ phosphate + ADP + itaconyl-CoA  (mitochondria)
   Genes: YALI1_D05873g [YALI1D05873g] and COBRAProtein458 [YALI1E28575g]

Cysteine and methionine metabolism, one carbon pool by folate
1. methionine synthase, EC 2.1.1.13
   5-methyltetrahydrofolate + L-homocysteine → L-methionine + THF  (cytoplasm)
   Genes: COBRAProtein64 [YALI1E15659g]

Carbon metabolism
1. sedoheptulose 1,7-bisphosphate D-glyceraldehyde-3-phosphate-lyase, EC 4.1.2.13, 4.1.2.-
   sedoheptulose 1,7-bisphosphate ⇌ D-erythrose 4-phosphate + dihydroxyacetone phosphate + 2 H+_p+1  (cytoplasm)
   Genes: COBRAProtein267 [YALI1E30886g]

Taurine and hypotaurine metabolism
1. taurine dioxygenase, EC 1.14.11.17
   2-oxoglutarate + oxygen + taurine + H+_p+1 → CO2 + succinate + sulphite + aminoacetaldehyde  (cytoplasm)
   Genes: YALI1_F30034g [YALI1F30034g]

Polyprenyl biosynthesis
1. all-trans-nonaprenyl-diphosphate synthase (four-IPP lump), EC 2.5.1.-, 2.5.1.85
   4 isopentenyl diphosphate + pentaprenyl diphosphate → 4 diphosphate + nonaprenyl diphosphate  (mitochondria)
   Genes: COBRAProtein644 [YALI1C26017g]

ATPase
1. V-ATPase, Golgi
   2 H+_p+1 [cytoplasm] + H2O [cytoplasm] + ATP [cytoplasm] → phosphate [cytoplasm] + ADP [cytoplasm] + 2 H+_p+1 [Golgi apparatus]
   Genes: (COBRAProtein664 [YALI1A11258g] and COBRAProtein668 [YALI1E14125g] and YALI1_D00581g [YALI1D00581g] and COBRAProtein666 [YALI1E10492g] and COBRAProtein663 [YALI1A09766g] and YALI1_F20965g [YALI1F20965g] and COBRAProtein669 [YALI0E16192g] and YALI1_F31854g [YALI1F31854g] and YALI1_F21690g [YALI1F21690g] and YALI1_E37063g [YALI1E37063g] and YALI1_E32332g [YALI1E32332g] and COBRAProtein667 [YALI1E12482g]) or (YALI1_F38820g [YALI1F38820g] and YALI1_F13017g [YALI1F13017g])
2. V-ATPase, vacuole
   2 H+_p+1 [cytoplasm] + H2O [cytoplasm] + ATP [cytoplasm] → phosphate [cytoplasm] + ADP [cytoplasm] + 2 H+_p+1 [vacuole]
   Genes: (COBRAProtein664 [YALI1A11258g] and COBRAProtein668 [YALI1E14125g] and YALI1_D00581g [YALI1D00581g] and COBRAProtein666 [YALI1E10492g] and COBRAProtein663 [YALI1A09766g] and YALI1_F20965g [YALI1F20965g] and COBRAProtein669 [YALI0E16192g] and YALI1_F31854g [YALI1F31854g] and YALI1_F21690g [YALI1F21690g] and YALI1_E37063g [YALI1E37063g] and YALI1_E32332g [YALI1E32332g] and COBRAProtein667 [YALI1E12482g]) or (YALI1_F38820g [YALI1F38820g] and YALI1_F13017g [YALI1F13017g]) Closed in the default model.

Fatty acid desaturation
1. palmitoyl-CoA desaturase (n-C16:0CoA - n-C16:1CoA), ER membrane, EC 1.14.19.1
   palmitoyl-CoA + oxygen + NADH → palmitoleoyl-CoA + 2 H2O + NAD  (endosomal membrane)
   Genes: YALI1_C07638g [YALI1C07638g]
2. stearoyl-CoA desaturase (n-C18:0CoA - n-C18:1CoA), ER membrane, EC 1.14.19.1
   stearoyl-CoA + oxygen + NADH → oleoyl-CoA + 2 H2O + NAD  (endosomal membrane)
   Genes: YALI1_C07638g [YALI1C07638g]

Transport, ER membrane to nucleus
1. 1-phosphatidyl-1D-myo-inositol transport, ER membrane-nucleus
   1-phosphatidyl-1D-myo-inositol [endosomal membrane] ⇌ 1-phosphatidyl-1D-myo-inositol [nucleus]

Carbohydrate metabolism
1. Salicin 6-phosphate glucohydrolase, EC 3.2.1.86
   H2O + Salicin-6-phosphate + 2 H+_p+1 → D-glucose 6-phosphate + Salicyl alcohol  (cytoplasm)

Transport, vacuolar
1. L-histidine transport
   L-histidine [cytoplasm] → L-histidine [vacuole]
   Genes: YALI1_F35690g [YALI1F35690g] or YALI1_D29523g [YALI1D29523g] or YALI1_E21478g [YALI1E21478g]
2. L-lysine transport
   L-lysine [cytoplasm] → L-lysine [vacuole]
   Genes: YALI1_F35690g [YALI1F35690g] or YALI1_D29523g [YALI1D29523g] or YALI1_E21478g [YALI1E21478g]

Transport, Endoplasmic reticulum
1. UDP-N-acetyl-alpha-D-glucosamine transport
   UDP-N-acetyl-D-glucosamine [endoplasmic reticulum] ⇌ UDP-N-acetyl-D-glucosamine [cytoplasm]

Transport, Extracellular
1. iron (II) transport
   iron_Fe [extracellular] → iron_Fe [cytoplasm]
   Genes: YALI1_F07747g [YALI1F07747g]
2. Decanedioate extracellular transport
   Decanedioate [cytoplasm] → Decanedioate [extracellular]

Nitrogen Metabolism
1. nitrilase, EC 3.5.5.1
   2 H2O + Indole 3 acetonitrile → ammonium + indole-3-acetate  (cytoplasm)
   Genes: YALI1_B09367g [YALI1B09367g] or YALI1_F36733g [YALI1F36733g]

Other Amino Acid Metabolism
1. nitrilase, EC 3.5.5.1
   2 H2O + alpha_Aminopropiononitrile → ammonium + L-alanine  (cytoplasm)
   Genes: YALI1_B09367g [YALI1B09367g] or YALI1_F36733g [YALI1F36733g]
2. nitrilase, EC 3.5.5.1
   2 H2O + gamma Amino gamma cyanobutanoate → ammonium + L-glutamate  (cytoplasm)
   Genes: YALI1_B09367g [YALI1B09367g] or YALI1_F36733g [YALI1F36733g]

Tyrosine Tryptophan and Phenylalanine Metabolism
1. amidase, EC 3.5.1.4, 3.5.1.11
   H2O + 2 → ammonium + Phenylacetic_acid  (cytoplasm)
   Genes: COBRAProtein165 [YALI1E14619g]
2. amidase, EC 3.5.1.4, 3.5.1.11
   H2O + Indole 3 acetamide → ammonium + indole-3-acetate  (cytoplasm)
   Genes: COBRAProtein165 [YALI1E14619g]

Transport, Peroxisomal
1. Dodecanedioate peroxisomal transport
   Dodecanedioate [cytoplasm] → Dodecanedioate [extracellular]
2. Hexadecanedioate peroxisomal transport
   Hexadecanedioate [cytoplasm] → Hexadecanedioate [extracellular]

Pyruvate Metabolism
1. acetyl CoA synthetase, EC 6.2.1.1
   CoA + ATP + Acetate + H+_p+1 → acetyl-CoA + AMP + diphosphate  (peroxisome)
   Genes: YALI1_F08845g [YALI1F08845g]

D-Limonene synthase
1. D-Limonene synthase
   geranyl diphosphate → D-Limonene  (cytoplasm)

Transport
1. D-Limonene transport
   D-Limonene [cytoplasm] ⇌ D-Limonene [extracellular]
2. 3-dehydroshikimate transport
   3-dehydroshikimate [cytoplasm] ⇌ 3-dehydroshikimate [extracellular] + H+_p+1 [cytoplasm]